adenosylcobalamin biosynthesis II (aerobic) in an organism or community that the file does not name
Subsystem of metabolic-reactions (AgileBioFoundry/synelcyc), a genome-scale metabolic model of an organism or community that the file does not name. It holds 18 reactions.
The model file names no subsystems; reactions are grouped by the subsystem or pathway that their identifiers have in BiGG, VMH, KEGG or MetaCyc, so a group may be only a fragment of its pathway.

- precorrin-3A + oxygen + NADH + H+ -> precorrin-3B + H2O + NAD+ in the CCO-CYTOSOL. precorrin-3A,NADH:oxygen oxidoreductase (20-hydroxylating) (EC 1.14.13.83), no gene assigned.
- riboflavin + ATP -> H+ + FMN + ADP in the CCO-CYTOSOL. ATP:riboflavin 5'-phosphotransferase (EC 2.7.1.26), no gene assigned.
- FMNH2 + oxygen -> 5,6-dimethylbenzimidazole + D-erythrose 4-phosphate + dialurate in the CCO-CYTOSOL. 5,6-dimethylbenzimidazole synthase (EC 1.13.11.79), no gene assigned.
- S-adenosyl-L-methionine + precorrin-6B + H+ -> precorrin-7 + S-adenosyl-L-homocysteine + CO2 in the CCO-CYTOSOL. RXN-13824, no gene assigned.
- S-adenosyl-L-methionine + precorrin-7 -> precorrin-8x + S-adenosyl-L-homocysteine + 2 H+ in the CCO-CYTOSOL. RXN-13826, no gene assigned.
- S-adenosyl-L-methionine + precorrin-5 + H2O -> 2 H+ + precorrin-6A + S-adenosyl-L-homocysteine + acetate in the CCO-CYTOSOL. Precorrin 5 <=> Precorrin 6X (EC 2.1.1.152), no gene assigned.
- hydrogenobyrinate + 2 L-glutamine + 2 ATP + 2 H2O -> 2 H+ + 2 L-glutamate + hydrogenobyrinate a,c-diamide + 2 ADP + 2 phosphate in the CCO-CYTOSOL. rxn06887 (EC 6.3.5.9), no gene assigned.
- hydrogenobyrinate a,c-diamide + Co2+ + ATP + H2O -> 3 H+ + cob(II)yrinate a,c-diamide + ADP + phosphate in the CCO-CYTOSOL. hydrogenobyrinic-acid-a,c-diamide:cobalt cobalt-ligase (ADP-forming) (EC 6.6.1.2), no gene assigned.
- 2 cob(II)yrinate a,c-diamide + FMNH2 -> 2 cob(I)yrinate a,c-diamide + FMN + 3 H+ in the CCO-CYTOSOL. cob(II)yrinic acid-a,c-diamide:FMN oxidoreductase (EC 1.16.8.1), no gene assigned.
- cob(I)yrinate a,c-diamide + ATP -> adenosyl-cobyrinate a,c-diamide + PPPi in the CCO-CYTOSOL. ATP:cob(I)yrinic acid-a,c-diamide Cobeta-adenosyltransferase (EC 2.5.1.17), no gene assigned.
- adenosyl-cobyrinate a,c-diamide + 4 L-glutamine + 4 ATP + 4 H2O -> 4 H+ + 4 L-glutamate + adenosylcobyrate + 4 ADP + 4 phosphate in the CCO-CYTOSOL. adenosylcobyric acid synthase (glutamine-hydrolysing) (EC 6.3.5.10), no gene assigned.
- ATP + adenosylcobyrate + (R)-1-amino-2-propanol O-2-phosphate -> H+ + adenosyl-cobinamide phosphate + ADP + phosphate in the CCO-CYTOSOL. adenosylcobyric acid:(R)-1-aminopropan-2-yl phosphate ligase (EC 6.3.1.10), no gene assigned.
- (S)-4-amino-5-oxopentanoate -> 5-aminolevulinate in the CCO-CYTOSOL. (S)-4-Amino-5-oxopentanoate 4,5-aminomutase (EC 5.4.3.8), no gene assigned.
- 2 5-aminolevulinate -> H+ + 2 H2O + porphobilinogen in the CCO-CYTOSOL. 5-Aminolevulinate hydro-lyase(adding 5-aminolevulinate and (EC 4.2.1.24), no gene assigned.
- H2O + 4 porphobilinogen -> 4 ammonium + preuroporphyrinogen in the CCO-CYTOSOL. Porphobilinogen ammonia-lyase (polymerizing) (EC 2.5.1.61), no gene assigned.
- preuroporphyrinogen -> uroporphyrinogen-III + H2O in the CCO-CYTOSOL. Hydroxymethylbilane hydro-lyase(cyclizing) (EC 4.2.1.75), no gene assigned.
- S-adenosyl-L-methionine + uroporphyrinogen-III -> H+ + S-adenosyl-L-homocysteine + precorrin-1 in the CCO-CYTOSOL. S-adenosyl-L-methionine:uroporphyrinogen-III C-methyltransferase, no gene assigned.
- S-adenosyl-L-methionine + precorrin-1 -> S-adenosyl-L-homocysteine + precorrin-2 in the CCO-CYTOSOL. S-adenosyl-L-methionine:precorrin-1 C-methyltransferase, no gene assigned.